AGORA2 Salmonella enterica subsp enterica serovar Enteritidis str CDC 2010K 1725: Butanoate metabolism
Organism: Salmonella enterica subsp enterica serovar Enteritidis str CDC 2010K 1725
10 reactions and 10 genes.

1. (S)-3-Hydroxybutanoyl-coa[c] 3-epimerase, EC 5.1.2.3
   (S)-3-hydroxybutanoyl-CoA(4-) <-> (R)-3-hydroxybutanoyl-CoA(4-)  (cytosol)
   Genes: SEEE1725_RS43020 or SEEE1725_RS41540

2. (R)-3-Hydroxybutanoate:NAD+ oxidoreductase, EC 1.1.1.30
   (R)-3-hydroxybutyrate + NAD+ <-> Acetoacetate + H+ + NADH  (cytosol)
   Genes: SEEE1725_RS45285

3. Acetyl-CoA:acetoacetyl-CoA transferase, reversible, EC 2.8.3.8
   Acetoacetyl-CoA + Acetate <-> Acetoacetate + Acetyl-CoA  (cytosol)
   Genes: SEEE1725_RS36095 and SEEE1725_RS36095

4. acetyl-CoA: 4-hydroxybutanoate CoA transferase, EC 2.8.3.-
   4-Hydroxybutanoate + Acetyl-CoA <-> 4-Hydroxybutyryl-CoA + Acetate  (cytosol)
   Genes: SEEE1725_RS44255

5. Acetyl-CoA:butyrate-CoA transferase, reversible, EC 2.8.3.8
   Acetate + Butanoyl-CoA <-> Acetyl-CoA + Butyrate  (cytosol)
   Genes: SEEE1725_RS36095 and SEEE1725_RS36095

6. glutaryl-CoA dehydrogenase, EC 1.3.8.6
   FAD + glutaryl-CoA(5-) + H+ -> crotonoyl-CoA(4-) + CO2 + FADH2  (cytosol)

7. acyl-CoA dehydrogenase (butanoyl-CoA), EC 1.3.8.1
   crotonoyl-CoA(4-) + H+ + NADH <-> Butanoyl-CoA + NAD+  (cytosol)
   Genes: SEEE1725_RS28910

8. Hydroxymethylglutaryl-CoA lyase, EC 4.1.3.4
   Hydroxymethylglutaryl-CoA -> Acetoacetate + Acetyl-CoA  (cytosol)
   Genes: SEEE1725_RS44245

9. succinate-semialdehyde dehydrogenase (NAD), reversible, EC 1.2.1.16, 1.2.1.24
   H2O + NAD+ + Succinic semialdehyde <-> 2 H+ + NADH + Succinate  (cytosol)
   Genes: SEEE1725_RS35280 or SEEE1725_RS31990

10. succinate-semialdehyde dehydrogenase (NADP), reversible, EC 1.2.1.16
   H2O + NADP+ + Succinic semialdehyde <-> 2 H+ + NADPH + Succinate  (cytosol)
   Genes: SEEE1725_RS45910